Coproplasma_stercorigallinarum_corn_gapFilled_adapted (ParkinsonLab/Chicken_microbiome): starch biosynthesis
Organism: an organism or community that the file does not name
14 reactions and 5 genes.

1. ATP:alpha-D-glucose-1-phosphate adenylyltransferase (rxn00695_c0), EC 2.7.7.27
   ATP + Glucose-1-phosphate ⇌ PPi + ADPglucose  (cytosol)
   Genes: k141_259_1527_2612

2. glycogen synthase (ADPGlc) (rxn08615_c0), EC 2.4.1.21
   ADPglucose + glycogen(n-1) → ADP + Glycogen  (cytosol)
   Genes: k141_471_3773_2517

3. 1,4-alpha-glucan branching enzyme (rxn09399_c0), EC 2.4.1.18
   Amylose ⇌ Glycogen  (cytosol)
   Genes: k141_231_3349_1433

4. alpha-D-Glucose 1-phosphate 1,6-phosphomutase (rxn00704_c0), EC 5.4.2.2, 2.7.5.1
   Glucose-1-phosphate ⇌ D-glucose-6-phosphate  (cytosol)
   Genes: k141_648_660_2192

5. D-glucose-6-phosphate aldose-ketose-isomerase (rxn00558_c0), EC 5.3.1.9
   D-glucose-6-phosphate ⇌ D-fructose-6-phosphate  (cytosol)
   Genes: k141_45_213_1556

6. beta-D-Glucose 6-phosphate ketol-isomerase (rxn02380_c0), EC 5.3.1.9
   beta-D-Glucose 6-phosphate ⇌ D-fructose-6-phosphate  (cytosol)
   Genes: k141_45_213_1556

7. alpha-D-Glucose 6-phosphate ketol-isomerase (rxn01977_c0), EC 5.3.1.9
   D-glucose-6-phosphate ⇌ beta-D-Glucose 6-phosphate  (cytosol)
   Genes: k141_45_213_1556

8. alpha-D-glucose 1,6-phosphomutase (rxn12204_c0), EC 5.4.2.2, 2.7.5.1
   Glucose-1-phosphate ⇌ beta-D-Glucose 6-phosphate  (cytosol)
   Genes: k141_648_660_2192

9. D-Ribose 1,5-phosphomutase (rxn00778_c0), EC 5.4.2.2, 2.7.5.1
   Ribose 1-phosphate ⇌ ribose-5-phosphate  (cytosol)
   Genes: k141_648_660_2192

10. alpha-D-Hexose 1-phosphate 1,6-phosphomutase (rxn02379_c0), EC 5.4.2.2, 2.7.5.1
   alpha-D-Hexose 1-phosphate ⇌ alpha-D-Hexose 6-phosphate  (cytosol)
   Genes: k141_648_660_2192

11. 1,4-alpha-glucan branching enzyme (glycogen -> bglycogen) (rxn08605_c0), EC 2.4.1.18
   branching glycogen → Glycogen  (cytosol)
   Genes: k141_231_3349_1433

12. D-Ribose 1,5-phosphomutase (rxn15115_c0), EC 5.4.2.2, 2.7.5.1
   Ribose 1-phosphate ⇌ alpha-D-Ribose 5-phosphate  (cytosol)
   Genes: k141_648_660_2192

13. alpha-D-Glucose 6-phosphate ketol-isomerase (rxn15364_c0), EC 5.3.1.9
   6-O-phosphonato-alpha-D-glucopyranose ⇌ 6-O-phosphonato-beta-D-fructofuranose  (cytosol)
   Genes: k141_45_213_1556

14. rxn90051_c0, EC 2.4.1.21
   H2O + 4 ATP + 4 Glucose-1-phosphate → 4 ADP + 4 PPi + glycogen(n-1)  (cytosol)
   Genes: k141_471_3773_2517

Genes: k141_45_213_1556, k141_259_1527_2612, k141_648_660_2192, k141_231_3349_1433, k141_471_3773_2517